Nitrogen metabolism in Sphingobium indicum UT26S
Subsystem of KBase model GCF_000091125.1, a genome-scale metabolic model of Sphingobium indicum UT26S. It holds 3 reactions and 6 genes.
The model file names no subsystems; reactions are grouped by the subsystem or pathway that their identifiers have in BiGG, VMH, KEGG or MetaCyc, so a group may be only a fragment of its pathway.

reaction | equation | compartment | EC | gene rule | PMID
rxn00568_c0: ammonium-hydroxide:NADP+ oxidoreductase | 3 NADH + 5 H+ + Nitrite -> 2 H2O + 3 NAD + NH3 | cytosol | 1.6.6.-, 1.7.1.15, 1.7.1.4 | nirB and SJA_RS13565 and nirD and SJA_RS15600 | -
rxn00102_c0: carbonate hydro-lyase (carbon-dioxide-forming) | H+ + H2CO3 <-> H2O + CO2 | cytosol | 4.2.1.1 | SJA_RS12270 and SJA_RS07960 | -
rxn00569_c0: Nitrite reductase (NAD(P)H) | 3 NADPH + 5 H+ + Nitrite -> 2 H2O + 3 NADP + NH3 | cytosol | 1.7.1.4 | nirB or nirD | -